One subsystem of AGORA2 Campylobacter concisus 13826, a genome-scale metabolic model of Campylobacter concisus 13826, version 2.01: 16 reactions and 13 genes.

1. Methyltransferase, EC 2.1.1.-
   5 Methyltetrahydropteroyltri L glutamate + S-Adenosyl-L-homocysteine + proton ⇌ S-Adenosyl-L-methionine + Tetrahydropteroyltri L glutamate  (cytosol)
   Genes: 6666666.58931.peg.59

2. homoserine O-trans-acetylase, EC 2.3.1.31
   Acetyl-CoA + L-homoserine ⇌ O-Acetyl-L-homoserine + Coenzyme A  (cytosol)
   Genes: 360104.9.1716.peg

3. O-acetylhomoserine (thiol)-lyase, EC 2.5.1.49
   O-Acetyl-L-homoserine + Hydrogen sulfide → Acetate + proton + L-homocysteine  (cytosol)
   Genes: 360104.9.856.peg

4. O-Acetyl-L-homoserine acetate-lyase, EC 2.5.1.49
   O-Acetyl-L-homoserine + Reduced thioredoxin + thiosulfate(2-) ⇌ Acetate + proton + L-homocysteine + Sulfite + Oxidized thioredoxin  (cytosol)
   Genes: 6666666.58931.peg.874

5. cysteine synthase (Thiosulfate), EC 2.5.1.47
   O-Acetyl-L-serine + Reduced thioredoxin + thiosulfate(2-) ⇌ Acetate + L-cysteine + proton + Sulfite + Oxidized thioredoxin  (cytosol)
   Genes: 6666666.58931.peg.1248

6. Cysteine Desulfhydrase, EC 4.4.1.1
   L-cysteine + Water → Hydrogen sulfide + Ammonium + Pyruvate  (cytosol)
   Genes: 6666666.58931.peg.2004

7. cysteine synthase, EC 2.5.1.47
   O-Acetyl-L-serine + Hydrogen sulfide → Acetate + L-cysteine + proton  (cytosol)
   Genes: 360104.9.1227_5.peg

8. O-succinylhomoserine lyase (H2S), irreversible, EC 4.2.99.9
   Hydrogen sulfide + O-Succinyl-L-homoserine → proton + L-homocysteine + Succinate  (cytosol)
   Genes: 6666666.58931.peg.874

9. Cystathionine Beta-Synthase, EC 4.2.1.22
   L-homocysteine + L-serine → L-cystathionine + Water  (cytosol)
   Genes: 360104.9.1227_5.peg

10. Cystathionine G-Lyase, EC 4.4.1.1
   L-cystathionine + Water → 2-Oxobutanoate + L-cysteine + Ammonium  (cytosol)
   Genes: 6666666.58931.peg.2004

11. cystathionine b-lyase, EC 4.4.1.8
   L-cystathionine + Water → L-homocysteine + Ammonium + Pyruvate  (cytosol)
   Genes: 360104.9.1968_18.peg

12. 5 methyltetrahydropteroyltriglutamate homocysteine S methyltransferase, EC 2.1.1.14
   5 Methyltetrahydropteroyltri L glutamate + L-homocysteine → L-methionine + Tetrahydropteroyltri L glutamate  (cytosol)
   Genes: 360104.9.57_18.peg

13. Methionine Adenosyltransferase, EC 2.5.1.6
   ATP + Water + L-methionine → S-Adenosyl-L-methionine + hydrogenphosphate + Diphosphate  (cytosol)
   Genes: 6666666.58931.peg.1261

14. L-methionine-S-oxide reductase, reversible, EC 1.8.4.13, 1.8.4.14
   L-Methionine Sulfoxide + Reduced thioredoxin ⇌ Water + L-methionine + Oxidized thioredoxin  (cytosol)
   Genes: 6666666.58931.peg.841

15. S-ribosylhomocysteine cleavage enzyme, EC 4.4.1.21
   S-Ribosyl-L-homocysteine → 4,5-dihydroxy-2,3-pentanedione + L-homocysteine  (cytosol)
   Genes: 6666666.58931.peg.2116

16. Serine acetyltransferase (EC 2.3.1.30)
   Acetyl-CoA + L-serine → O-Acetyl-L-serine + Coenzyme A  (cytosol)
   Genes: 360104.9.1226_1.peg

Genes: 6666666.58931.peg.59, 360104.9.856.peg, 6666666.58931.peg.874, 6666666.58931.peg.2004, 360104.9.1227_5.peg, 6666666.58931.peg.1248, 360104.9.1968_18.peg, 360104.9.1716.peg, 6666666.58931.peg.1261, 6666666.58931.peg.841, 360104.9.57_18.peg, 6666666.58931.peg.2116, 360104.9.1226_1.peg

Subsystem: Methionine and cysteine metabolism